(lab-llac1363)-(Lactococcus_lactis_MG1363).seqplus (SystemsBioinformatics/cbmpy-metadraft), a genome-scale metabolic model of an organism or community that the file does not name: subsystems with one or two reactions (part 2 of 4)

GENE ASSOCIATION: ( llmg 0566 or llmg 2242 )PROTEIN CLASS: 1.1.1.95PROTEIN ASSOCIATION: SerA
1. phosphoglycerate dehydrogenase, EC 1.1.1.95
   NAD+ + 3 Phospho D glycerate => 3 Phosphohydroxypyruvate + H + Nicotinamide adenine dinucleotide reduced  (cytosol)
   Genes: LLMG_RS11240 or LLMG_RS02945

Transport  ExtracellularGENE ASSOCIATION: ( llmg 0126 and llmg 0127 )PROTEIN CLASS: PROTEIN ASSOCIATION: ( Hpr and PtsI )
1. D sorbitol transport via PEPPyr PTS
   Phosphoenolpyruvate [cytosol] + D Sorbitol [extra_organism] => Pyruvate [cytosol] + D Sorbitol 6 phosphate [cytosol]
   Genes: LLMG_RS00675 and LLMG_RS00670
2. Galactitol transport via PEPPyr PTS
   Phosphoenolpyruvate [cytosol] + Galactitol [extra_organism] => Pyruvate [cytosol] + Galactitol 1 phosphate [cytosol]
   Genes: LLMG_RS00675 and LLMG_RS00670

GENE ASSOCIATION: llmg 1558PROTEIN CLASS: PROTEIN ASSOCIATION: Cls
1. Cardiolipin Synthase lactis specific
   0.02 Phospatidylglycerol Lactis specific <=> Glycerol + 0.01 Cardiolipin lactis specific  (cytosol)
   Genes: LLMG_RS07830

Nucleotide Salvage PathwaysGENE ASSOCIATION: llmg 0555PROTEIN CLASS: 2.7.1.21PROTEIN ASSOCIATION: Tdk
1. thymidine kinase ATPthymidine, EC 2.7.1.145, 2.7.1.21
   Thymidine + ATP => ADP + H + dTMP  (cytosol)
   Genes: LLMG_RS02890

Methionine MetabolismGENE ASSOCIATION: PROTEIN CLASS: PROTEIN ASSOCIATION:
1. methanethiol diffusion
   Methanethiol [cytosol] <=> Methanethiol [extra_organism]

GENE ASSOCIATION: PROTEIN CLASS: 2.7.4.16PROTEIN ASSOCIATION:
1. thiamine phosphate kinase
   Thiamin monophosphate + ATP <=> ADP + Thiamine diphosphate  (cytosol)

GENE ASSOCIATION: llmg 1604PROTEIN CLASS: 2.7.8.12PROTEIN ASSOCIATION: TagF
1. CDP glycerol glycerophosphotransferase
   Undecaprenyl diphospho N acetylglucosamine N acetylmannosamine + CDPglycerol => CMP + H + Undecaprenyl diphospho N acetylglucosamine N acetylmannosamine glycerolphosphate  (cytosol)
   Genes: LLMG_RS08075

Folate MetabolismGENE ASSOCIATION: PROTEIN CLASS: PROTEIN ASSOCIATION:
1. unk 49
   2 H2O + 2 Amino 4 hydroxy 6 erythro 1 2 3 trihydroxypropyl dihydropteridine triphosphate => Diphosphate + Phosphate + 2 Amino 4 hydroxy 6 D erythro 1 2 3 trihydroxypropyl 7 8 dihydropteridine + H  (cytosol)

GENE ASSOCIATION: ( llmg 1874 and llmg 1873 )PROTEIN CLASS: 2.7.7.27PROTEIN ASSOCIATION: ( GlgC and GlgD )
1. glucose 1 phosphate adenylyltransferase, EC 2.7.7.27
   H + ATP + D Glucose 1 phosphate => Diphosphate + ADPglucose  (cytosol)
   Genes: LLMG_RS09375 and LLMG_RS09380

Vitamins  Cofactor BiosynthesisGENE ASSOCIATION: ( llmg 1277 or llmg 1131 )PROTEIN CLASS: 1.1.1.169PROTEIN ASSOCIATION: ( IlvC ) or ( PanE )
1. 2 dehydropantoate 2 reductase, EC 1.1.1.169
   2 Dehydropantoate + Nicotinamide adenine dinucleotide phosphate reduced + H => R Pantoate + NADP+  (cytosol)
   Genes: LLMG_RS06475 or LLMG_RS05745

GENE ASSOCIATION: PROTEIN CLASS: 3.2.2.5PROTEIN ASSOCIATION:
1. NAD nucleosidase, EC 3.2.2.5, 3.2.2.6, 3.5.1.-
   H2O + NAD+ => Nicotinamide + H + ADPribose  (cytosol)

GENE ASSOCIATION: llmg 0994PROTEIN CLASS: 3.5.4.10PROTEIN ASSOCIATION: PurH
1. IMP cyclohydrolase, EC 2.1.2.3, 3.5.4.10
   H2O + IMP <=> 5 Formamido 1 5 phospho D ribosyl imidazole 4 carboxamide  (cytosol)
   Genes: LLMG_RS05055

GENE ASSOCIATION: llmg 0383PROTEIN CLASS: 2.7.1.23PROTEIN ASSOCIATION: PpnK
1. NAD kinase, EC 2.7.1.23
   ATP + NAD+ => ADP + H + NADP+  (cytosol)
   Genes: LLMG_RS01965

Amino Acid MetabolismGENE ASSOCIATION: ( llmg 0375 or llmg 0376 )PROTEIN CLASS: PROTEIN ASSOCIATION: ( CycA ) or ( CycA2 )
1. L alanine transport inout via proton symport
   L Alanine [extra_organism] + H [extra_organism] <=> L Alanine [cytosol] + H [cytosol]
   Genes: LLMG_RS01925 or LLMG_RS01930

TransportGENE ASSOCIATION: llmg 0063PROTEIN CLASS: PROTEIN ASSOCIATION: YvdB
1. sulfate transport in via proton symport
   H [extra_organism] + Sulfate [extra_organism] => H [cytosol] + Sulfate [cytosol]
   Genes: LLMG_RS00350

Valine  leucine  and isoleucine metabolismGENE ASSOCIATION: llmg 1181PROTEIN CLASS: 2.6.1.42PROTEIN ASSOCIATION: IlvE
1. valine transaminase, EC 2.6.1.42, 2.6.1.6
   2 Oxoglutarate + L Valine <=> L Glutamate + 3 Methyl 2 oxobutanoate  (cytosol)
   Genes: LLMG_RS05980
2. isoleucine transaminase, EC 2.6.1.42
   2 Oxoglutarate + L Isoleucine <=> L Glutamate + S 3 Methyl 2 oxopentanoate  (cytosol)
   Genes: LLMG_RS05980

GENE ASSOCIATION: llmg 1298PROTEIN CLASS: 2.6.1.58PROTEIN ASSOCIATION: HisC
1. phenylalanine transaminase, EC 2.6.1.1, 2.6.1.5, 2.6.1.57
   2 Oxoglutarate + L Phenylalanine <=> L Glutamate + Phenylpyruvate  (cytosol)
   Genes: LLMG_RS06585

Vitamins  Cofactor BiosynthesisGENE ASSOCIATION: llmg 0753PROTEIN CLASS: PROTEIN ASSOCIATION: UbiE
1. S adenosylmethione2 demethylmenaquinone methyltransferase
   2 Demethylmenaquinone 8 + S Adenosyl L methionine => H + Menaquinone 8 + S Adenosyl L homocysteine  (cytosol)
   Genes: LLMG_RS03890

Cofactor and Prosthetic Group BiosynthesisGENE ASSOCIATION: llmg 1216PROTEIN CLASS: 2.7.1.50PROTEIN ASSOCIATION: ThiM
1. hydroxyethylthiazole kinase, EC 2.7.1.50
   4 Methyl 5 2 hydroxyethyl thiazole + ATP => ADP + H + 4 Methyl 5 2 phosphoethyl thiazole  (cytosol)
   Genes: LLMG_RS06145

Cysteine MetabolismGENE ASSOCIATION: llmg 1776PROTEIN CLASS: 4.4.1.8PROTEIN ASSOCIATION: MetC
1. cystathionine b lyase, EC 4.4.1.8
   H2O + L Cystathionine => Pyruvate + L Homocysteine + Ammonium  (cytosol)
   Genes: LLMG_RS08915

GENE ASSOCIATION: llmg 0862PROTEIN CLASS: 5.3.1.12PROTEIN ASSOCIATION: UxaC
1. glucuronate isomerase D glucuronate, EC 5.3.1.12
   D Glucuronate <=> D Fructuronate  (cytosol)
   Genes: LLMG_RS04410
2. glucuronate isomerase D galacturonate, EC 5.3.1.12
   D Galacturonate <=> D Tagaturonate  (cytosol)
   Genes: LLMG_RS04410

GlycolysisGluconeogenesisGENE ASSOCIATION: ( llmg 0355 or llmg 1923 or llmg 1579 )PROTEIN CLASS: 5.4.2.1PROTEIN ASSOCIATION: ( Pgm1 ) or ( Pgm3 ) or ( Pgm2 )
1. phosphoglycerate mutase, EC 5.4.2.1, 5.4.2.11, 5.4.2.12
   3 Phospho D glycerate <=> D Glycerate 2 phosphate  (cytosol)
   Genes: LLMG_RS07955 or LLMG_RS09625 or LLMG_RS01830

GENE ASSOCIATION: PROTEIN CLASS: 3.1.3.27PROTEIN ASSOCIATION:
1. Phosphatidylglycerol phosphate phosphatase Lactis specific
   H2O + 0.01 Phosphatidylglycerophosphate lactis specific => Phosphate + 0.01 Phospatidylglycerol Lactis specific  (cytosol)

GENE ASSOCIATION: ( llmg 1041 and llmg 1042 )PROTEIN CLASS: 4.2.1.20PROTEIN ASSOCIATION: TrpAB
1. tryptophan synthase indole, EC 4.2.1.122, 4.2.1.20
   L Serine + Indole => H2O + L Tryptophan  (cytosol)
   Genes: LLMG_RS05280 and LLMG_RS05285
2. tryptophan synthase indoleglycerol phosphate, EC 4.2.1.20
   L Serine + C 3 Indolyl glycerol 3 phosphate => Glyceraldehyde 3 phosphate + L Tryptophan + H2O  (cytosol)
   Genes: LLMG_RS05280 and LLMG_RS05285

GENE ASSOCIATION: llmg 1088PROTEIN CLASS: 1.11.1.9PROTEIN ASSOCIATION: Gpo
1. glutathione peroxidase
   2 Reduced glutathione + Hydrogen peroxide => 2 H2O + Oxidized glutathione  (cytosol)
   Genes: LLMG_RS05525

Folate MetabolismGENE ASSOCIATION: llmg 0181PROTEIN CLASS: 6.3.3.2PROTEIN ASSOCIATION: FthC
1. 5 formyltetrahydrofolate cyclo ligase, EC 6.3.3.2
   ATP + 5 Formyltetrahydrofolate => ADP + Phosphate + 5 10 Methenyltetrahydrofolate  (cytosol)
   Genes: LLMG_RS00960

GENE ASSOCIATION: llmg 1532PROTEIN CLASS: 1.1.1.193PROTEIN ASSOCIATION: RibD
1. 5 amino 6 5 phosphoribosylamino uracil reductase, EC 1.1.1.193
   Nicotinamide adenine dinucleotide phosphate reduced + H + 5 Amino 6 5 phosphoribosylamino uracil => NADP+ + 5 Amino 6 5 phosphoribitylamino uracil  (cytosol)
   Genes: LLMG_RS07710

GENE ASSOCIATION: llmg 1913PROTEIN CLASS: PROTEIN ASSOCIATION: PbuG
1. guanine transport in via proton symport
   H [extra_organism] + Guanine [extra_organism] => Guanine [cytosol] + H [cytosol]
   Genes: LLMG_RS09575
2. hypoxanthine transport in via proton symport
   H [extra_organism] + Hypoxanthine [extra_organism] => H [cytosol] + Hypoxanthine [cytosol]
   Genes: LLMG_RS09575

GENE ASSOCIATION: llmg 1720PROTEIN CLASS: 2.4.2.1PROTEIN ASSOCIATION: Udp
1. purine nucleoside phosphatase deoxyuridine, EC 2.4.2.1, 2.4.2.2, 2.4.2.3
   Deoxyuridine + Phosphate <=> Uracil + 2 Deoxy D ribose 1 phosphate  (cytosol)
   Genes: LLMG_RS08650

GENE ASSOCIATION: llmg 2182PROTEIN CLASS: 2.3.1.31PROTEIN ASSOCIATION: MetA
1. Acetyl CoAL homoserine O acetyltransferase
   Acetyl CoA + L Homoserine <=> O Acetyl L homoserine + CoA  (cytosol)
   Genes: LLMG_RS10960

GENE ASSOCIATION: llmg 1787PROTEIN CLASS: PROTEIN ASSOCIATION: FabH
1. beta ketoacyl ACP synthase III
   Acetyl CoA + Malonyl acyl carrier protein + H => CO2 + Acetoacetyl acyl carrier protein + CoA  (cytosol)
   Genes: LLMG_RS08965

GENE ASSOCIATION: llmg 2237PROTEIN CLASS: PROTEIN ASSOCIATION: GalP
1. D galactose transport in via proton symport
   H [extra_organism] + D Galactose [extra_organism] => D Galactose [cytosol] + H [cytosol]
   Genes: LLMG_RS11220

GENE ASSOCIATION: llmg 1008PROTEIN CLASS: 6.3.5.2PROTEIN ASSOCIATION: GuaA
1. GMP synthase glutamine hydrolysing, EC 6.3.5.2
   L Glutamine + H2O + Xanthosine 5 phosphate + ATP => L Glutamate + GMP + Diphosphate + 2 H + AMP  (cytosol)
   Genes: LLMG_RS05125

GENE ASSOCIATION: llmg 1787PROTEIN CLASS: 2.3.1.38PROTEIN ASSOCIATION: FabH
1. Acetyl CoA ACP transacylase, EC 2.3.1.-, 2.3.1.179, 2.3.1.180
   Acetyl CoA + acyl carrier protein <=> CoA + Acetyl ACP  (cytosol)
   Genes: LLMG_RS08965

GENE ASSOCIATION: llmg 1758PROTEIN CLASS: 1.2.1.38PROTEIN ASSOCIATION: ArgC2
1. N acetyl g glutamyl phosphate reductase, EC 1.2.1.38
   Phosphate + N Acetyl L glutamate 5 semialdehyde + NADP+ <=> Nicotinamide adenine dinucleotide phosphate reduced + H + N Acetyl L glutamyl 5 phosphate  (cytosol)
   Genes: LLMG_RS08835

Amino Acid MetabolismGENE ASSOCIATION: llmg 1925PROTEIN CLASS: 2.7.1.71PROTEIN ASSOCIATION: AroK
1. shikimate kinase, EC 2.7.1.71
   ATP + Shikimate => ADP + H + Shikimate 5 phosphate  (cytosol)
   Genes: LLMG_RS09635

GENE ASSOCIATION: ( llmg 0776 or llmg 1588 )PROTEIN CLASS: 1.8.1.9PROTEIN ASSOCIATION: ( TrxB2 ) or ( TrxB1 )
1. thioredoxin reductase NADPH, EC 1.6.4.5, 1.8.1.9
   Nicotinamide adenine dinucleotide phosphate reduced + H + Oxidized thioredoxin => Reduced thioredoxin + NADP+  (cytosol)
   Genes: LLMG_RS08000 or LLMG_RS04005

GENE ASSOCIATION: llmg 0199PROTEIN CLASS: PROTEIN ASSOCIATION: FeoB
1. iron II transport via ABC system
   Fe2 [extra_organism] + H2O [cytosol] + ATP [cytosol] => Phosphate [cytosol] + Fe2 [cytosol] + ADP [cytosol] + H [cytosol]
   Genes: LLMG_RS01055

Nucleotide Salvage PathwaysGENE ASSOCIATION: llmg 0555PROTEIN CLASS: PROTEIN ASSOCIATION: Tdk
1. deoxyuridine kinase ATPDeoxyuridine, EC 2.7.1.145, 2.7.1.21
   Deoxyuridine + ATP => dUMP + H + ADP  (cytosol)
   Genes: LLMG_RS02890

GENE ASSOCIATION: llmg 1291PROTEIN CLASS: 5.3.1.16PROTEIN ASSOCIATION: HisA
1. 1 5 phosphoribosyl 5 5 phosphoribosylamino methylideneamino imidazole 4 carboxamide isomerase, EC 5.3.1.16
   1 5 Phosphoribosyl 5 5 phosphoribosylamino methylideneaminoimidazole 4 carboxamide <=> 5 5 phospho 1 deoxyribulos 1 ylamino methylideneamino 1 5 phosphoribosyl imidazole 4 carboxamide  (cytosol)
   Genes: LLMG_RS06545

GENE ASSOCIATION: llmg 1616PROTEIN CLASS: 1.1.1.22PROTEIN ASSOCIATION: Ugd
1. UDPglucose 6 dehydrogenase, EC 1.1.1.22
   H2O + UDPglucose + 2 NAD+ <=> UDP D glucuronate + 3 H + 2 Nicotinamide adenine dinucleotide reduced  (cytosol)
   Genes: LLMG_RS08135

GENE ASSOCIATION: llmg 0360PROTEIN CLASS: 6.3.2.4PROTEIN ASSOCIATION: DdlA
1. D alanine D alanine ligase reversible
   2 D Alanine + ATP <=> Phosphate + D Alanyl D alanine + ADP + H  (cytosol)
   Genes: LLMG_RS01855

GENE ASSOCIATION: llmg 0408PROTEIN CLASS: 1.11.1.1PROTEIN ASSOCIATION: Nox1
1. NADH peroxidase
   H + Nicotinamide adenine dinucleotide reduced + Hydrogen peroxide => 2 H2O + NAD+  (cytosol)
   Genes: LLMG_RS02085

GENE ASSOCIATION: ( llmg 0970 or llmg 2230 )PROTEIN CLASS: 4.1.1.44PROTEIN ASSOCIATION: ( P 4.1.1.44 ) or ( PcaC )
1. 4 carboxymuconolactone decarboxylase, EC 4.1.1.44
   2 Carboxy 2 5 dihydro 5 oxofuran 2 acetate => 5 Oxo 4 5 dihydrofuran 2 acetate + H + CO2  (cytosol)
   Genes: LLMG_RS11185 or LLMG_RS04935

GENE ASSOCIATION: ( llmg 0480 or llmg 1333 )PROTEIN CLASS: 2.7.1.76PROTEIN ASSOCIATION: ( Dgk1 ) or ( Dck )
1. deoxyadenosine kinase, EC 2.7.1.145, 2.7.1.74, 2.7.1.76
   ATP + Deoxyadenosine => ADP + dAMP + H  (cytosol)
   Genes: LLMG_RS06755 or LLMG_RS02445

GENE ASSOCIATION: llmg 2215PROTEIN CLASS: 6.1.1.12PROTEIN ASSOCIATION: AspS
1. Aspartyl tRNA synthetase, EC 6.1.1.12, 6.1.1.23
   tRNA Asp + L Aspartate + ATP => Diphosphate + L Aspartyl tRNA Asp + H + AMP  (cytosol)
   Genes: LLMG_RS11115

GENE ASSOCIATION: llmg 1789PROTEIN CLASS: 5.3.1.8PROTEIN ASSOCIATION: Pmi
1. mannose 6 phosphate isomerase, EC 5.3.1.8
   D Mannose 6 phosphate <=> D Fructose 6 phosphate  (cytosol)
   Genes: LLMG_RS08975

GENE ASSOCIATION: llmg 1833PROTEIN CLASS: PROTEIN ASSOCIATION: MenC
1. O succinylbenzoate CoA synthase, EC 4.2.1.113
   2 Succinyl 6 hydroxy 2 4 cyclohexadiene 1 carboxylate => H2O + o Succinylbenzoate  (cytosol)
   Genes: LLMG_RS09180

Pyruvate metabolismGENE ASSOCIATION: ( llmg 1120 or llmg 0392 or llmg 1429 )PROTEIN CLASS: 1.1.1.27PROTEIN ASSOCIATION: ( Ldh ) or ( LdhB ) or ( LdhX )
1. L lactate dehydrogenase, EC 1.1.1.27
   L Lactate + NAD+ <=> Pyruvate + H + Nicotinamide adenine dinucleotide reduced  (cytosol)
   Genes: LLMG_RS02010 or LLMG_RS05690 or LLMG_RS07210

GENE ASSOCIATION: llmg 1832PROTEIN CLASS: 6.2.1.26PROTEIN ASSOCIATION: MenE
1. o succinylbenzoate CoA ligase, EC 6.2.1.26
   o Succinylbenzoate + ATP + CoA => Diphosphate + O Succinylbenzoyl CoA + AMP  (cytosol)
   Genes: LLMG_RS09175

GENE ASSOCIATION: ( ( llmg 0313 and llmg 0312 and llmg 0315 ) or ( llmg 0313 and llmg 0312 and llmg 0314 ) )PROTEIN CLASS: PROTEIN ASSOCIATION: ( PhnC and PhnD and PhnE2 ) or ( PhnC and PhnD and PhnE1 )
1. 2 Aminoethyl phosphonate AEP transport via ABC system
   H2O [cytosol] + 2 Aminoethyl phosphonate [extra_organism] + ATP [cytosol] => Phosphate [cytosol] + ADP [cytosol] + H [cytosol] + 2 Aminoethyl phosphonate [cytosol]
   Genes: (LLMG_RS01635 and LLMG_RS01620 and LLMG_RS01625) or (LLMG_RS01630 and LLMG_RS01620 and LLMG_RS01625)

GENE ASSOCIATION: ( llmg 0737 and llmg 0738 and llmg 0739 )PROTEIN CLASS: PROTEIN ASSOCIATION: MALefg
1. maltose transport via ABC system, EC 3.6.3.19
   H2O [cytosol] + Maltose [extra_organism] + ATP [cytosol] => Phosphate [cytosol] + ADP [cytosol] + H [cytosol] + Maltose [cytosol]
   Genes: LLMG_RS03815 and LLMG_RS03820 and LLMG_RS03810

Methionine MetabolismGENE ASSOCIATION: llmg 0066PROTEIN CLASS: PROTEIN ASSOCIATION: Arat
1. methionine transaminase
   2 Oxoglutarate + H + L Methionine <=> L Glutamate + 4 Methylthio 2 oxobutanoate  (cytosol)
   Genes: LLMG_RS00370

TransportGENE ASSOCIATION: ( ( llmg 1568 and llmg 0126 and llmg 0127 ) or ( ( llmg 0728 or llmg 0729 or llmg 0727 ) and llmg 0126 and llmg 0127 ) )PROTEIN CLASS: PROTEIN ASSOCIATION: ( EII fru and Hpr and PtsI ) or ( EII man and Hpr and PtsI )
1. D fructose transport via PEPPyr PTS
   Phosphoenolpyruvate [cytosol] + D Fructose [extra_organism] => D Fructose 1 phosphate [cytosol] + Pyruvate [cytosol]
   Genes: (LLMG_RS07900 and LLMG_RS00675 and LLMG_RS00670) or ((LLMG_RS03755 or LLMG_RS03765 or LLMG_RS03760) and LLMG_RS00675 and LLMG_RS00670)

GENE ASSOCIATION: ( llmg 1048 and llmg 1049 )PROTEIN CLASS: PROTEIN ASSOCIATION: BusAB
1. L proline transport via ABC system
   H2O [cytosol] + L Proline [extra_organism] + ATP [cytosol] => ADP [cytosol] + Phosphate [cytosol] + H [cytosol] + L Proline [cytosol]
   Genes: LLMG_RS05330 and LLMG_RS05325

Cofactor and Prosthetic Group BiosynthesisGENE ASSOCIATION: llmg 1470PROTEIN CLASS: 6.3.1.5PROTEIN ASSOCIATION: NadE
1. NAD synthase nh4, EC 6.3.1.5, 6.3.5.1
   Deamino NAD + Ammonium + ATP => Diphosphate + H + NAD+ + AMP  (cytosol)
   Genes: LLMG_RS07415

GENE ASSOCIATION: ( ( llmg 0342 and llmg 0341 and llmg 0338 ) or ( llmg 0342 and llmg 0341 and llmg 0335 ) or ( llmg 0342 and llmg 0341 and llmg 0336 ) or ( llmg 0342 and llmg 0341 and llmg 0340 ) )PROTEIN CLASS: PROTEIN ASSOCIATION: ( MetI and MetN and Plp3 ) or ( MetI and MetN and Plp1 ) or ( MetI and MetN and Plp2 ) or ( MetI and MetN and Plp4 )
1. D methionine transport via ABC system
   D Methionine [extra_organism] + H2O [cytosol] + ATP [cytosol] => Phosphate [cytosol] + D Methionine [cytosol] + ADP [cytosol] + H [cytosol]
   Genes: (LLMG_RS01755 and LLMG_RS01760 and LLMG_RS01740) or (LLMG_RS01755 and LLMG_RS01730 and LLMG_RS01760) or (LLMG_RS01755 and LLMG_RS01735 and LLMG_RS01760) or (LLMG_RS01755 and LLMG_RS01750 and LLMG_RS01760)

Glycine and Serine MetabolismGENE ASSOCIATION: llmg 0565PROTEIN CLASS: 2.6.1.52PROTEIN ASSOCIATION: SerC
1. phosphoserine transaminase, EC 2.6.1.52
   L Glutamate + 3 Phosphohydroxypyruvate => 2 Oxoglutarate + O Phospho L serine  (cytosol)
   Genes: LLMG_RS02940

GENE ASSOCIATION: llmg 1530PROTEIN CLASS: PROTEIN ASSOCIATION: RibA
1. 3 4 Dihydroxy 2 butanone 4 phosphate, EC 4.1.99.12
   D Ribulose 5 phosphate => 3 4 dihydroxy 2 butanone 4 phosphate + H + Formate  (cytosol)
   Genes: LLMG_RS07700

GENE ASSOCIATION: ( llmg 0745 or llmg 0455 )PROTEIN CLASS: 2.4.1.8PROTEIN ASSOCIATION: ( Map2 ) or ( Map1 )
1. maltose phosphorylase
   Phosphate + Maltose <=> beta D Glucose 1 phosphate + D Glucose  (cytosol)
   Genes: LLMG_RS03850 or LLMG_RS02310

GENE ASSOCIATION: ( llmg 2075 or llmg 2149 )PROTEIN CLASS: 3.6.1.13PROTEIN ASSOCIATION: ( Llmg 2075 ) or ( Llmg 2149 )
1. ADPribose diphosphatase, EC 3.6.1.13
   H2O + ADPribose => alpha D Ribose 5 phosphate + 2 H + AMP  (cytosol)
   Genes: LLMG_RS10755 or LLMG_RS10355

GENE ASSOCIATION: llmg 0744PROTEIN CLASS: 3.2.1.20PROTEIN ASSOCIATION: Agl
1. alpha glucosidase, EC 3.2.1.20
   H2O + Maltose => 2 D Glucose  (cytosol)
   Genes: LLMG_RS03845

GENE ASSOCIATION: llmg 2224PROTEIN CLASS: 2.7.8.5PROTEIN ASSOCIATION: PgsA
1. Phosphatidylglycerol synthase lactis specific
   sn Glycerol 3 phosphate + 0.01 CDPdiacylglycerol lactis specific <=> H + 0.01 Phosphatidylglycerophosphate lactis specific + CMP  (cytosol)
   Genes: LLMG_RS11155

GENE ASSOCIATION: llmg 0871PROTEIN CLASS: 1.2.1.11PROTEIN ASSOCIATION: Asd
1. aspartate semialdehyde dehydrogenase, EC 1.2.1.11
   Phosphate + NADP+ + L Aspartate 4 semialdehyde <=> Nicotinamide adenine dinucleotide phosphate reduced + 4 Phospho L aspartate + H  (cytosol)
   Genes: LLMG_RS04455

GENE ASSOCIATION: llmg 1060PROTEIN CLASS: 2.4.2.4PROTEIN ASSOCIATION: Pdp
1. thymidine phosphorylase, EC 2.4.2.2, 2.4.2.4
   Phosphate + Thymidine <=> Thymine + 2 Deoxy D ribose 1 phosphate  (cytosol)
   Genes: LLMG_RS05380

GENE ASSOCIATION: llmg 2176PROTEIN CLASS: 2.4.2.9PROTEIN ASSOCIATION: Upp
1. uracil phosphoribosyltransferase, EC 2.4.2.9
   5 Phospho alpha D ribose 1 diphosphate + Uracil => Diphosphate + UMP  (cytosol)
   Genes: LLMG_RS10940

GENE ASSOCIATION: llmg 1508PROTEIN CLASS: 3.5.2.3PROTEIN ASSOCIATION: PyrC
1. dihydroorotase, EC 3.5.2.3
   H2O + S Dihydroorotate <=> H + N Carbamoyl L aspartate  (cytosol)
   Genes: LLMG_RS07600

GENE ASSOCIATION: llmg 0636PROTEIN CLASS: 4.2.1.3PROTEIN ASSOCIATION: CitB
1. aconitase, EC 4.2.1.3
   Citrate <=> Isocitrate  (cytosol)
   Genes: LLMG_RS03320

GENE ASSOCIATION: llmg 2299PROTEIN CLASS: 2.7.1.2PROTEIN ASSOCIATION: Glk
1. hexokinase D glucoseATP, EC 2.7.1.1, 2.7.1.2
   ATP + D Glucose => D Glucose 6 phosphate + ADP + H  (cytosol)
   Genes: LLMG_RS11535

GENE ASSOCIATION: llmg 1924PROTEIN CLASS: 4.2.1.51PROTEIN ASSOCIATION: PheA
1. prephenate dehydratase, EC 4.2.1.51, 4.2.1.91
   H + Prephenate => H2O + CO2 + Phenylpyruvate  (cytosol)
   Genes: LLMG_RS09630

GENE ASSOCIATION: llmg 2013PROTEIN CLASS: 2.7.6.2PROTEIN ASSOCIATION: ThiN
1. thiamine diphosphokinase, EC 2.7.6.2
   Thiamin + ATP => H + Thiamine diphosphate + AMP  (cytosol)
   Genes: LLMG_RS10075

GENE ASSOCIATION: llmg 2316PROTEIN CLASS: 6.3.2.8PROTEIN ASSOCIATION: MurC
1. UDP N acetylmuramoyl L alanine synthetase, EC 6.3.2.8
   L Alanine + ATP + UDP N acetylmuramate => Phosphate + H + ADP + UDP N acetylmuramoyl L alanine  (cytosol)
   Genes: LLMG_RS11610

GENE ASSOCIATION: llmg 2484PROTEIN CLASS: 6.3.1.2PROTEIN ASSOCIATION: GlnA
1. glutamine synthetase, EC 6.3.1.2
   L Glutamate + Ammonium + ATP => Phosphate + L Glutamine + ADP + H  (cytosol)
   Genes: LLMG_RS12480

GENE ASSOCIATION: llmg 1638PROTEIN CLASS: PROTEIN ASSOCIATION: MleS
1. malolactic enzyme
   L Malate + H => CO2 + L Lactate  (cytosol)
   Genes: LLMG_RS08250

GENE ASSOCIATION: llmg 1441PROTEIN CLASS: PROTEIN ASSOCIATION: Frd
1. fumarate reductase NADH
   Fumarate + H + Nicotinamide adenine dinucleotide reduced <=> NAD+ + Succinate  (cytosol)
   Genes: LLMG_RS07275

Arginine and Proline MetabolismGENE ASSOCIATION: ( llmg 2310 or llmg 2309 )PROTEIN CLASS: 2.7.2.2PROTEIN ASSOCIATION: ( ArcC1 ) or ( ArcC2 )
1. Carbamate kinase reversible
   CO2 + Ammonium + ATP <=> Carbamoyl phosphate + ADP + 2 H  (cytosol)
   Genes: LLMG_RS11580 or LLMG_RS11575

GENE ASSOCIATION: llmg 0912PROTEIN CLASS: 6.3.2.9PROTEIN ASSOCIATION: MurD
1. UDP N acetylmuramoyl L alanyl D glutamate synthetase, EC 6.3.2.9
   D Glutamate + UDP N acetylmuramoyl L alanine + ATP => UDP N acetylmuramoyl L alanyl D glutamate + Phosphate + ADP + H  (cytosol)
   Genes: LLMG_RS04655

GENE ASSOCIATION: llmg 1829PROTEIN CLASS: PROTEIN ASSOCIATION: MenD
1. 2 succinyl 6 hydroxy 2 4 cyclohexadiene 1 carboxylate synthase
   Isochorismate + 2 Oxoglutarate + H <=> Pyruvate + CO2 + 2 Succinyl 6 hydroxy 2 4 cyclohexadiene 1 carboxylate  (cytosol)
   Genes: LLMG_RS09160

GENE ASSOCIATION: llmg 1785PROTEIN CLASS: 2.3.1.39PROTEIN ASSOCIATION: FabD
1. Malonyl CoAacyl carrier protein S malonyltransferase
   Acyl carrier Protein + Malonyl CoA => CoA + Malonyl acyl carrier protein  (cytosol)
   Genes: LLMG_RS08955

GENE ASSOCIATION: llmg 2476PROTEIN CLASS: 2.7.1.66PROTEIN ASSOCIATION: BacA
1. undecaprenol kinase
   ATP + Undecaprenol => ADP + H + Undecaprenyl phosphate  (cytosol)
   Genes: LLMG_RS12440

Carbohydrate MetabolismGENE ASSOCIATION: llmg 0859PROTEIN CLASS: 4.2.1.8PROTEIN ASSOCIATION: UxuA
1. D mannonate hydrolyase, EC 4.2.1.8
   D Mannonate => H2O + 2 Dehydro 3 deoxy D gluconate  (cytosol)
   Genes: LLMG_RS04395

Putative TransportersGENE ASSOCIATION: llmg 1178PROTEIN CLASS: PROTEIN ASSOCIATION: XasA
1. 4 aminobutyrateglutamate antiport
   4 Aminobutanoate [cytosol] + L Glutamate [extra_organism] <=> L Glutamate [cytosol] + 4 Aminobutanoate [extra_organism]
   Genes: LLMG_RS05965

Amino Acid MetabolismGENE ASSOCIATION: llmg 1032PROTEIN CLASS: 2.4.2.18PROTEIN ASSOCIATION: TrpD
1. anthranilate phosphoribosyltransferase, EC 2.4.2.18
   5 Phospho alpha D ribose 1 diphosphate + Anthranilate => Diphosphate + N 5 Phospho D ribosyl anthranilate  (cytosol)
   Genes: LLMG_RS05245

GENE ASSOCIATION: llmg 0500PROTEIN CLASS: 2.3.1.118PROTEIN ASSOCIATION: NhoA
1. N hydroxyarylamine O acetyltransferase
   Acetyl CoA + N Hydroxyarylamine => CoA + N Acetoxyarylamine  (cytosol)
   Genes: LLMG_RS02545

GENE ASSOCIATION: ( llmg 0388 or llmg 1450 )PROTEIN CLASS: PROTEIN ASSOCIATION: ( ApbE1 ) or ( ApbE2 )
1. 4 amino 5 hydroxymethyl 2 methylpyrimidine synthetase
   H2O + 5 amino 1 5 phospho D ribosyl imidazole => Glycolaldehyde + Phosphate + 0.5 O2 + 4 Amino 5 hydroxymethyl 2 methylpyrimidine  (cytosol)
   Genes: LLMG_RS01990 or LLMG_RS07320

Cell Envelope BiosynthesisGENE ASSOCIATION: llmg 0206PROTEIN CLASS: 2.7.7.24PROTEIN ASSOCIATION: RfbA
1. glucose 1 phosphate thymidylyltransferase
   dTTP + H + D Glucose 1 phosphate => Diphosphate + dTDPglucose  (cytosol)
   Genes: LLMG_RS01090

GENE ASSOCIATION: llmg 0555PROTEIN CLASS: 2.7.1.21PROTEIN ASSOCIATION: Tdk
1. thymidine kinase GTPThymidine
   Thymidine + GTP => H + dTMP + GDP  (cytosol)
   Genes: LLMG_RS02890

TransportGENE ASSOCIATION: llmg 2467PROTEIN CLASS: PROTEIN ASSOCIATION: GntP
1. D gluconate transport via proton symport reversible
   D Gluconate [extra_organism] + H [extra_organism] <=> D Gluconate [cytosol] + H [cytosol]
   Genes: LLMG_RS12395

GENE ASSOCIATION: ( llmg 0346 and llmg 0347 and llmg 0348 and llmg 0349 )PROTEIN CLASS: PROTEIN ASSOCIATION: FhuBCDG
1. ferrichrome transport via ABC system
   H2O [cytosol] + ATP [cytosol] + Fe3 [extra_organism] => Phosphate [cytosol] + H [cytosol] + ADP [cytosol] + Fe3 [cytosol]
   Genes: LLMG_RS01800 and LLMG_RS01795 and LLMG_RS01790 and LLMG_RS01785

GENE ASSOCIATION: PROTEIN CLASS: 5.1.1.7PROTEIN ASSOCIATION:
1. diaminopimelate epimerase, EC 5.1.1.7
   LL 2 6 Diaminoheptanedioate <=> meso 2 6 Diaminoheptanedioate  (cytosol)

GENE ASSOCIATION: ( llmg 0999 and llmg 1000 )PROTEIN CLASS: 4.1.1.21PROTEIN ASSOCIATION: PurEK1
1. phosphoribosylaminoimidazole carboxylase
   CO2 + 5 amino 1 5 phospho D ribosyl imidazole => H + 5 amino 1 5 phospho D ribosyl imidazole 4 carboxylate  (cytosol)
   Genes: LLMG_RS05085 and LLMG_RS05090

GENE ASSOCIATION: llmg 1776PROTEIN CLASS: 4.4.1.1PROTEIN ASSOCIATION: MetC
1. cystathionine g lyase, EC 4.4.1.1
   H2O + L Cystathionine => 2 Oxobutanoate + L Cysteine + Ammonium  (cytosol)
   Genes: LLMG_RS08915

GENE ASSOCIATION: llmg 1509PROTEIN CLASS: 2.4.2.10PROTEIN ASSOCIATION: PyrE
1. orotate phosphoribosyltransferase, EC 2.4.2.10
   Diphosphate + Orotidine 5 phosphate <=> Orotate + 5 Phospho alpha D ribose 1 diphosphate  (cytosol)
   Genes: LLMG_RS07605

Nucleotide Salvage PathwaysGENE ASSOCIATION: ( llmg 1543 and llmg 1544 )PROTEIN CLASS: 1.17.4.1PROTEIN ASSOCIATION: NrdEF
1. ribonucleoside diphosphate reductase CDP, EC 1.17.4.1
   CDP + Reduced thioredoxin => H2O + dCDP + Oxidized thioredoxin  (cytosol)
   Genes: LLMG_RS07765 and LLMG_RS07760

GENE ASSOCIATION: llmg 0292PROTEIN CLASS: 3.5.1.47PROTEIN ASSOCIATION: Llmg 0292
1. acetyl diaminopimelate deacetylase
   H2O + H + N6 Acetyl LL 2 6 diaminoheptanedioate => Acetate + LL 2 6 Diaminoheptanedioate  (cytosol)
   Genes: LLMG_RS01525

GENE ASSOCIATION: llmg 0532PROTEIN CLASS: 3.5.1.31PROTEIN ASSOCIATION: Def
1. formylmethionine deformylase, EC 3.5.1.31
   H2O + N Formyl L methionine => Formate + L Methionine  (cytosol)
   Genes: LLMG_RS02790

GENE ASSOCIATION: llmg 0480PROTEIN CLASS: PROTEIN ASSOCIATION: Dgk1
1. deoxyinosine kinase
   Deoxyinosine + ATP => ADP + dIMP  (cytosol)
   Genes: LLMG_RS02445

GENE ASSOCIATION: llmg 0291PROTEIN CLASS: 2.3.1.117PROTEIN ASSOCIATION: DapD
1. tetrahydropicolinate succinylase, EC 2.3.1.117
   H2O + Succinyl CoA + 2 3 4 5 Tetrahydrodipicolinate => CoA + N Succinyl 2 L amino 6 oxoheptanedioate  (cytosol)
   Genes: LLMG_RS01520

GENE ASSOCIATION: llmg 1934PROTEIN CLASS: 4.2.3.5PROTEIN ASSOCIATION: AroC
1. chorismate synthase, EC 4.2.3.5
   5 O 1 Carboxyvinyl 3 phosphoshikimate => Chorismate + Phosphate  (cytosol)
   Genes: LLMG_RS09680

GENE ASSOCIATION: llmg 1418PROTEIN CLASS: 1.3.3.3PROTEIN ASSOCIATION: HemN
1. coproporphyrinogen oxidase, EC 1.3.3.3
   2 H + Coproporphyrinogen III + O2 => 2 CO2 + Protoporphyrinogen IX + 2 H2O  (cytosol)
   Genes: LLMG_RS07160

GENE ASSOCIATION: llmg 1755PROTEIN CLASS: 2.7.2.8PROTEIN ASSOCIATION: ArgB
1. acetylglutamate kinase, EC 2.7.2.8
   ATP + N Acetyl L glutamate => ADP + N Acetyl L glutamyl 5 phosphate  (cytosol)
   Genes: LLMG_RS08820

GENE ASSOCIATION: llmg 0451PROTEIN CLASS: 5.4.2.10PROTEIN ASSOCIATION: GlmM
1. phosphoglucosamine mutase, EC 5.4.2.10
   D Glucosamine 1 phosphate <=> D Glucosamine 6 phosphate  (cytosol)
   Genes: LLMG_RS02290

GENE ASSOCIATION: PROTEIN CLASS: 4.2.1.1PROTEIN ASSOCIATION:
1. carbonate dehydratase HCO3 equilibration reaction, EC 4.2.1.1
   H2O + CO2 <=> H + Bicarbonate  (cytosol)

GENE ASSOCIATION: llmg 2481PROTEIN CLASS: 5.4.99.5PROTEIN ASSOCIATION: Cho
1. chorismate mutase, EC 5.4.99.5
   Chorismate => Prephenate  (cytosol)
   Genes: LLMG_RS12465

GENE ASSOCIATION: llmg 1296PROTEIN CLASS: 2.4.2.17PROTEIN ASSOCIATION: HisG
1. ATP phosphoribosyltransferase, EC 2.4.2.17
   5 Phospho alpha D ribose 1 diphosphate + ATP => Diphosphate + 1 5 Phosphoribosyl ATP  (cytosol)
   Genes: LLMG_RS06570

GENE ASSOCIATION: llmg 1529PROTEIN CLASS: 2.5.1.9PROTEIN ASSOCIATION: RibH
1. riboflavin synthase, EC 2.5.1.9
   2 6 7 Dimethyl 8 1 D ribityl lumazine => 4 1 D Ribitylamino 5 aminouracil + Riboflavin  (cytosol)
   Genes: LLMG_RS07695

GENE ASSOCIATION: llmg 1531PROTEIN CLASS: 2.5.1.9PROTEIN ASSOCIATION: RibB
1. riboflavin synthase, EC 2.5.1.78, 2.5.1.9
   3 4 dihydroxy 2 butanone 4 phosphate + 4 1 D Ribitylamino 5 aminouracil => 2 H2O + 6 7 Dimethyl 8 1 D ribityl lumazine + Phosphate  (cytosol)
   Genes: LLMG_RS07705

TransportGENE ASSOCIATION: ( llmg 0454 and llmg 0126 and llmg 0127 )PROTEIN CLASS: PROTEIN ASSOCIATION: ( EIIBC tre and Hpr and PtsI )
1. trehalose transport via PEPPyr PTS, EC 2.7.1.69
   Phosphoenolpyruvate [cytosol] + Trehalose [extra_organism] => Pyruvate [cytosol] + alpha alpha Trehalose 6 phosphate [cytosol]
   Genes: LLMG_RS02305 and LLMG_RS00675 and LLMG_RS00670

GENE ASSOCIATION: llmg 1757PROTEIN CLASS: 2.3.1.35PROTEIN ASSOCIATION: ArgJ
1. ornithine transacetylase, EC 2.3.1.35
   N2 Acetyl L ornithine + L Glutamate <=> N Acetyl L glutamate + L Ornithine  (cytosol)
   Genes: LLMG_RS08830

GENE ASSOCIATION: llmg 0066PROTEIN CLASS: 2.6.1.27PROTEIN ASSOCIATION: Arat
1. aromatic amino acid transaminase Trp aKG
   2 Oxoglutarate + L Tryptophan <=> L Glutamate + Indolepyruvate  (cytosol)
   Genes: LLMG_RS00370

Citrate Cycle  TCA GENE ASSOCIATION: PROTEIN CLASS: PROTEIN ASSOCIATION:
1. citrate synthase
   Acetyl CoA + H2O + Oxaloacetate <=> Citrate + H + CoA  (cytosol)

GENE ASSOCIATION: llmg 1996PROTEIN CLASS: 3.6.1.1PROTEIN ASSOCIATION: PpaC
1. inorganic diphosphatase, EC 3.6.1.1
   H2O + Diphosphate => H + 2 Phosphate  (cytosol)
   Genes: LLMG_RS10000

GENE ASSOCIATION: llmg 0543PROTEIN CLASS: 4.1.1.36PROTEIN ASSOCIATION: Dfp
1. phosphopantothenoylcysteine decarboxylase, EC 4.1.1.36
   H + N R 4 Phosphopantothenoyl L cysteine => CO2 + Pantetheine 4 phosphate  (cytosol)
   Genes: LLMG_RS02840

GENE ASSOCIATION: llmg 1601PROTEIN CLASS: 5.4.2.7PROTEIN ASSOCIATION: DeoB
1. phosphopentomutase, EC 5.4.2, 5.4.2.2, 5.4.2.7
   alpha D Ribose 1 phosphate <=> alpha D Ribose 5 phosphate  (cytosol)
   Genes: LLMG_RS08060
2. phosphopentomutase deoxyribose, EC 5.4.2.7
   2 Deoxy D ribose 1 phosphate <=> 2 Deoxy D ribose 5 phosphate  (cytosol)
   Genes: LLMG_RS08060